One subsystem of Model Exported from COBRA Toolbox (MauxFear/MAFBA), a genome-scale metabolic model of Escherichia coli str. K-12 substr. MG1655: 20 reactions and 20 genes.

1. Homoserine O-succinyltransferase, EC 2.3.1.46
   L-Homoserine [cytosol] + Succinyl-CoA [cytosol] -> O-Succinyl-L-homoserine [cytosol] + CoA [cytosol] + 0.000605945 P [unknownCompartment4]
   Genes: metA

2. O-succinylhomoserine lyase (L-cysteine), EC 2.5.1.48
   L-Cysteine [cytosol] + O-Succinyl-L-homoserine [cytosol] -> H+ [cytosol] + L-Cystathionine [cytosol] + Succinate [cytosol] + 0.000214294 P [unknownCompartment4]
   Genes: metB

3. Cystathionine b-lyase, EC 4.4.1.8, 4.4.1.13
   L-Cystathionine [cytosol] + H2O [cytosol] -> Ammonium [cytosol] + Pyruvate [cytosol] + L-Homocysteine [cytosol] + 0.000415792 P [unknownCompartment4]
   Genes: metC or malY

4. Homocysteine S-methyltransferase, EC 2.1.1.10
   S-Adenosyl-L-methionine [cytosol] + L-Homocysteine [cytosol] -> H+ [cytosol] + L-Methionine [cytosol] + S-Adenosyl-L-homocysteine [cytosol] + 0.0383382 P [unknownCompartment4]
   Genes: mmuM

5. S-adenosylhomocysteine nucleosidase, EC 3.2.2.9
   S-Adenosyl-L-homocysteine [cytosol] + H2O [cytosol] -> S-Ribosyl-L-homocysteine [cytosol] + Adenine [cytosol] + 0.005055 P [unknownCompartment4]
   Genes: mtn

6. S-ribosylhomocysteine cleavage enzyme, EC 4.4.1.21
   S-Ribosyl-L-homocysteine [cytosol] -> 4,5-dihydroxy-2,3-pentanedione [cytosol] + L-Homocysteine [cytosol] + 0.0211578 P [unknownCompartment4]
   Genes: luxS

7. 4,5-dihydroxy-2,3-pentanedione cyclization (spontaneous)
   4,5-dihydroxy-2,3-pentanedione -> (2R,4S)-2-methyl-2,4-dihydroxydihydrofuran-3-one  (cytosol)
   Genes: none (spontaneous)

8. (2R,4S)-2-methyl-2,3,3,4-tetrahydroxytetrahydrofuran synthesis (spontaneous)
   (2R,4S)-2-methyl-2,4-dihydroxydihydrofuran-3-one + H2O -> (2R,4S)-2-methyl-2,3,3,4-tetrahydroxytetrahydrofuran  (cytosol)
   Genes: none (spontaneous)

9. Autoinducer-2 kinase, EC 2.7.1.189
   4,5-dihydroxy-2,3-pentanedione [cytosol] + ATP [cytosol] -> H+ [cytosol] + ADP [cytosol] + (4S)-4-hydroxy-5-phosphonooxypentane-2,3-dione [cytosol] + 0.00330038 P [unknownCompartment4]
   Genes: lsrK

10. Phospho-AI-2 isomerase, EC 5.3.1.32
   (4S)-4-hydroxy-5-phosphonooxypentane-2,3-dione [cytosol] -> 3-hydroxy-5-phosphonooxypentane-2,4-dione [cytosol] + 3.87674e-06 P [unknownCompartment4]
   Genes: lsrG

11. 3-hydroxy-2,4-pentadione 5-phosphate thiolase, EC 2.3.1.245
   3-hydroxy-5-phosphonooxypentane-2,4-dione [cytosol] + CoA [cytosol] -> Dihydroxyacetone phosphate [cytosol] + Acetyl-CoA [cytosol] + 0.000126994 P [unknownCompartment4]
   Genes: lsrF

12. L-amino acid N-acyltransferase, EC 2.3.1.-
   Acetyl-CoA [cytosol] + L-Methionine [cytosol] -> H+ [cytosol] + N-Acetylmethionine [cytosol] + CoA [cytosol] + 0.000258248 P [unknownCompartment4]
   Genes: mnaT

13. L-amino acid N-acyltransferase, EC 2.3.1.-
   H+ [cytosol] + N-Acetylmethionine [cytosol] + CoA [cytosol] -> Acetyl-CoA [cytosol] + L-Methionine [cytosol] + 7.66432e-05 P [unknownCompartment4]
   Genes: mnaT

14. Methionine adenosyltransferase, EC 2.5.1.6
   L-Methionine [cytosol] + ATP [cytosol] + H2O [cytosol] -> S-Adenosyl-L-methionine [cytosol] + Phosphate [cytosol] + Diphosphate [cytosol] + 0.0121908 P [unknownCompartment4]
   Genes: metK

15. Methionine oxidation (spontaneous)
   L-Methionine + Hydrogen peroxide -> H2O + L-Methionine Sulfoxide  (cytosol)
   Genes: none (spontaneous)

16. L-methionine-S-oxide reductase, EC 1.8.4.11
   Reduced thioredoxin [cytosol] + L-Methionine Sulfoxide [cytosol] -> L-Methionine [cytosol] + Oxidized thioredoxin [cytosol] + H2O [cytosol] + 0.318939 P [unknownCompartment4]
   Genes: (trxC and msrA) or (trxA and msrA) or (bisC and trxC) or (bisC and trxA)

17. Methionine oxidation 2 (spontaneous)
   L-Methionine + Hydrogen peroxide -> H2O + L-methionine-R-sulfoxide  (cytosol)
   Genes: none (spontaneous)

18. L-methionine-R-sulfoxide reductase, EC 1.8.4.12, 1.8.4.14
   Reduced thioredoxin [cytosol] + L-methionine-R-sulfoxide [cytosol] -> L-Methionine [cytosol] + Oxidized thioredoxin [cytosol] + H2O [cytosol] + 0.00343887 P [unknownCompartment4]
   Genes: (trxC and msrB) or (trxA and msrB) or (msrC and trxA) or (msrC and trxC)

19. Methionine synthase, EC 2.1.1.13
   5-Methyltetrahydrofolate [cytosol] + L-Homocysteine [cytosol] -> H+ [cytosol] + L-Methionine [cytosol] + 5,6,7,8-Tetrahydrofolate [cytosol] + 0.00443073 P [unknownCompartment4]
   Genes: metH or metE

20. Homocysteine Methyltransferase, EC 2.1.1.10
   L-Homocysteine [cytosol] + S-Methyl-L-methionine [cytosol] -> H+ [cytosol] + 2 L-Methionine [cytosol] + 0.0383382 P [unknownCompartment4]
   Genes: mmuM

Genes: mmuM, luxS, metA, metK, mtn, metC, malY, metB, metH, metE, trxC, msrA, trxA, bisC, msrB, msrC, lsrK, lsrG, mnaT, lsrF

Subsystem: Methionine Metabolism